A KEGG organism pathway
Organism: Corynebacterium pseudotuberculosis CIP 52.97 (Prokaryotes > Bacteria > Actinomycetota > Corynebacterium)
Projected from a reference pathway through KEGG orthologs, so not all of it need apply to this organism.

## Reaction sequence 1 (genes listed for only part of it)
Step 1: Pyruvate => (R)-2-Methylmalate. Reaction R07399. No gene is listed for this step.
Step 2: (R)-2-Methylmalate <=> 2-Methylmaleate. (R)-2-Methylmalate <=> 2-Methylmaleate + H2O (R03896, EC 4.2.1.35). Catalysed by 3-isopropylmalate/(R)-2-methylmalate dehydratase large subunit: leuC (CPCIP5297_04740); 3-isopropylmalate/(R)-2-methylmalate dehydratase small subunit: leuD (CPCIP5297_04745).
Step 3: 2-Methylmaleate <=> D-erythro-3-Methylmalate. 2-Methylmaleate + H2O <=> D-erythro-3-Methylmalate (R03898, EC 4.2.1.35). Catalysed by 3-isopropylmalate/(R)-2-methylmalate dehydratase large subunit: leuC; 3-isopropylmalate/(R)-2-methylmalate dehydratase small subunit: leuD.
Step 4: D-erythro-3-Methylmalate <=> 2-Oxobutanoate. 2-Oxobutanoate + CO2 + NADH + H+ <=> D-erythro-3-Methylmalate + NAD+ (R00994, EC 1.1.1.85). Catalysed by 3-isopropylmalate dehydrogenase: CPCIP5297_04665.

## Further reactions
  Pyruvate => (S)-2-Acetolactate. (S)-2-Acetolactate + CO2 <=> 2 Pyruvate (R00226, EC 2.2.1.6). Catalysed by acetolactate synthase I/II/III large subunit: CPCIP5297_04630; acetolactate synthase I/III small subunit: ilvN (CPCIP5297_04635).
  (S)-2-Acetolactate => (R)-Acetoin. (S)-2-Acetolactate <=> (R)-Acetoin + CO2 (R02948, EC 4.1.1.5). Catalysed by acetolactate decarboxylase: budA (CPCIP5297_04115).
  Itaconyl-CoA <=> Itaconate. Succinyl-CoA + Itaconate <=> Succinate + Itaconyl-CoA (R02407, EC 2.8.3.-). Catalysed by itaconate CoA-transferase: CPCIP5297_06020.
  (3S)-Citramalyl-CoA <=> Itaconyl-CoA. (3S)-Citramalyl-CoA <=> Itaconyl-CoA + H2O (R02491, EC 4.2.1.56). Catalysed by itaconyl-CoA hydratase: CPCIP5297_06015.
  (S)-2-Methylmalate <=> (3S)-Citramalyl-CoA. Succinyl-CoA + (S)-2-Methylmalate <=> Succinate + (3S)-Citramalyl-CoA (R03154, EC 2.8.3.22). Catalysed by itaconate CoA-transferase: CPCIP5297_06020.

This pathway is C5-Branched dibasic acid metabolism - Corynebacterium pseudotuberculosis CIP 52.97.
KEGG pathway coi00660
Class: Metabolism > Carbohydrate metabolism
